Fatty acid synthesis in Kocuria palustris PEL
Subsystem of AGORA 1.03 Kocuria palustris PEL, a genome-scale metabolic model of Kocuria palustris PEL. It holds 111 reactions and 22 genes.

1. 3-hydroxyacyl-CoA dehydratase (3-hydroxyisobutyryl-CoA), EC 4.2.1.17
   2-Methylprop-2-enoyl-CoA + H2O -> (S)-3-Hydroxyisobutyryl-CoA  (cytosol)
   Genes: g.25806.CDS.1679 or g.25806.CDS.1033

2. 2-Methylprop-2-enoyl-CoA (2-Methylbut-2-enoyl-CoA)
   2-methylcrotonoyl-CoA(4-) + H2O <-> (2S,3S)-3-hydroxy-2-methylbutanoyl-CoA(4-)  (cytosol)
   Genes: (g.25806.CDS.1033 or g.25806.CDS.1679) or g.25806.CDS.1954

3. 3-hydroxyacyl-CoA dehydrogenase (2-Methylacetoacetyl-CoA), EC 1.1.1.178, 1.1.1.35
   (2S,3S)-3-hydroxy-2-methylbutanoyl-CoA(4-) + NAD+ <-> 2-methylacetoacetyl-CoA(4-) + H+ + NADH  (cytosol)
   Genes: ((g.25806.CDS.1954 or g.25806.CDS.831) and g.25806.CDS.1954) or (g.25806.CDS.1954 or g.25806.CDS.831)

4. fatty-acid--CoA ligase (tetradecanoate)
   ATP + CoA + tetradecanoate (n-C14:0) <-> AMP + Diphosphate + Tetradecanoyl-CoA (n-C14:0CoA)  (cytosol)
   Genes: g.25806.CDS.2142 or g.25806.CDS.1234 or g.25806.CDS.1407 or g.25806.CDS.1929 or g.25806.CDS.1376 or g.25806.CDS.1308 or g.25806.CDS.284 or g.25806.CDS.1629 or g.25806.CDS.787

5. fatty-acid--CoA ligase (hexadecanoate), EC 6.2.1.3
   ATP + CoA + Hexadecanoate (n-C16:0) <-> AMP + Palmitoyl-CoA (n-C16:0CoA) + Diphosphate  (cytosol)
   Genes: g.25806.CDS.787 or g.25806.CDS.1629 or g.25806.CDS.1308 or g.25806.CDS.284 or g.25806.CDS.1376 or g.25806.CDS.1929 or g.25806.CDS.2142 or g.25806.CDS.1407 or g.25806.CDS.1234

6. Fatty-Acid- Coenzyme A Ligase (Hexadecenoate)
   ATP + CoA + Hexadecenoate (n-C16:1) <-> AMP + Hexadecenoyl-CoA (n-C16:1CoA) + Diphosphate  (cytosol)
   Genes: g.25806.CDS.1629 or g.25806.CDS.787 or g.25806.CDS.2142 or g.25806.CDS.1407 or g.25806.CDS.1234 or g.25806.CDS.1308 or g.25806.CDS.284 or g.25806.CDS.1376 or g.25806.CDS.1929

7. fatty-acid--CoA ligase (octadecanoate), EC 6.2.1.3
   ATP + CoA + octadecanoate (n-C18:0) <-> AMP + Diphosphate + Stearoyl-CoA (n-C18:0CoA)  (cytosol)
   Genes: g.25806.CDS.1308 or g.25806.CDS.284 or g.25806.CDS.1376 or g.25806.CDS.1929 or g.25806.CDS.2142 or g.25806.CDS.1234 or g.25806.CDS.1407 or g.25806.CDS.787 or g.25806.CDS.1629

8. fatty-acid--CoA ligase (octadecenoate)
   ATP + CoA + octadecenoate (n-C18:1) <-> AMP + Octadecenoyl-CoA (n-C18:1CoA) + Diphosphate  (cytosol)
   Genes: g.25806.CDS.1629 or g.25806.CDS.787 or g.25806.CDS.1234 or g.25806.CDS.1407 or g.25806.CDS.2142 or g.25806.CDS.1376 or g.25806.CDS.1929 or g.25806.CDS.284 or g.25806.CDS.1308

9. fatty-acid--CoA ligase (ANTEISO15)
   ATP + CoA + Fatty acid (Anteiso-C15:0) <-> fa4coa,Anteiso-C15:0 CoA Anteisopentadecanoyl-CoA + AMP + Diphosphate  (cytosol)
   Genes: g.25806.CDS.787 or g.25806.CDS.1629 or g.25806.CDS.1308 or g.25806.CDS.284 or g.25806.CDS.1929 or g.25806.CDS.1376 or g.25806.CDS.2142 or g.25806.CDS.1407 or g.25806.CDS.1234

10. fatty-acid--CoA ligase (ANTEISO17)
   ATP + CoA + Fatty acid (Anteiso-C17:0) <-> fa12coa,Anteiso-C17:0 CoA Anteisoheptadecanoyl-CoA + AMP + Diphosphate  (cytosol)
   Genes: g.25806.CDS.787 or g.25806.CDS.1629 or g.25806.CDS.1929 or g.25806.CDS.1376 or g.25806.CDS.1308 or g.25806.CDS.284 or g.25806.CDS.2142 or g.25806.CDS.1407 or g.25806.CDS.1234

11. fatty-acid--CoA ligase (ISO14)
   ATP + CoA + Fatty acid (Iso-C14:0) <-> AMP + fa1coa,Iso-C14:0 CoA Isotetradecanoyl-CoA + Diphosphate  (cytosol)
   Genes: g.25806.CDS.1629 or g.25806.CDS.787 or g.25806.CDS.2142 or g.25806.CDS.1234 or g.25806.CDS.1407 or g.25806.CDS.1929 or g.25806.CDS.1376 or g.25806.CDS.1308 or g.25806.CDS.284

12. fatty-acid--CoA ligase (ISO15)
   ATP + CoA + Fatty acid (Iso-C15:0) <-> AMP + fa3coa,Iso-C15:0 CoA Isopentadecanoyl-CoA + Diphosphate  (cytosol)
   Genes: g.25806.CDS.1376 or g.25806.CDS.1929 or g.25806.CDS.1308 or g.25806.CDS.284 or g.25806.CDS.2142 or g.25806.CDS.1234 or g.25806.CDS.1407 or g.25806.CDS.787 or g.25806.CDS.1629

13. fatty-acid--CoA ligase (ISO16)
   ATP + CoA + Fatty acid (iso-C16:0) <-> AMP + fa6coa,Iso-C16:0 CoA Isohexadecanoyl-CoA + Diphosphate  (cytosol)
   Genes: g.25806.CDS.1629 or g.25806.CDS.787 or g.25806.CDS.1234 or g.25806.CDS.1407 or g.25806.CDS.2142 or g.25806.CDS.284 or g.25806.CDS.1308 or g.25806.CDS.1376 or g.25806.CDS.1929

14. fatty-acid--CoA ligase (ISO17)
   ATP + CoA + Fatty acid (Iso-C17:0) <-> AMP + fa11coa, Iso-C17:0 CoA Isoheptadecanoyl-CoA + Diphosphate  (cytosol)
   Genes: g.25806.CDS.1234 or g.25806.CDS.1407 or g.25806.CDS.2142 or g.25806.CDS.284 or g.25806.CDS.1308 or g.25806.CDS.1376 or g.25806.CDS.1929 or g.25806.CDS.1629 or g.25806.CDS.787

15. 3-hydroxyacyl-CoA dehydrogenase (acetoacetyl-CoA), EC 1.1.1.35
   Acetoacetyl-CoA + H+ + NADH <-> (S)-3-hydroxybutanoyl-CoA(4-) + NAD+  (cytosol)
   Genes: ((g.25806.CDS.831 or g.25806.CDS.1954) and g.25806.CDS.1954) or (g.25806.CDS.1954 or g.25806.CDS.831)

16. 3-hydroxyacyl-CoA dehydratase (3-hydroxybutanoyl-CoA), EC 4.2.1.150, 4.2.1.17, 4.2.1.55
   (S)-3-hydroxybutanoyl-CoA(4-) <-> crotonoyl-CoA(4-) + H2O  (cytosol)
   Genes: g.25806.CDS.1033 or g.25806.CDS.1679

17. 3-hydroxyacyl-CoA dehydrogenase (3-oxohexanoyl-CoA), EC 1.1.1.211, 1.1.1.35
   3-Oxohexanoyl-CoA + H+ + NADH <-> (S)-3-Hydroxyhexanoyl-CoA + NAD+  (cytosol)
   Genes: (g.25806.CDS.1954 and (g.25806.CDS.831 or g.25806.CDS.1954)) or (g.25806.CDS.831 or g.25806.CDS.1954)

18. 3-hydroxyacyl-CoA dehydrogenase (3-oxooctanoyl-CoA), EC 1.1.1.211, 1.1.1.35
   3-Oxooctanoyl-CoA + H+ + NADH <-> (S)-3-Hydroxyoctanoyl-CoA + NAD+  (cytosol)
   Genes: ((g.25806.CDS.831 or g.25806.CDS.1954) and g.25806.CDS.1954) or (g.25806.CDS.1954 or g.25806.CDS.831)

19. 3-hydroxyacyl-CoA dehydratase (3-hydroxyoctanoyl-CoA), EC 4.2.1.17, 4.2.1.74
   (S)-3-Hydroxyoctanoyl-CoA <-> H2O + trans-Oct-2-enoyl-CoA  (cytosol)
   Genes: g.25806.CDS.1033 or g.25806.CDS.1679

20. 3-hydroxyacyl-CoA dehydrogenase (3-oxodecanoyl-CoA), EC 1.1.1.211, 1.1.1.35
   3-Oxodecanoyl-CoA + H+ + NADH <-> (S)-3-Hydroxydecanoyl-CoA + NAD+  (cytosol)
   Genes: (g.25806.CDS.1954 and (g.25806.CDS.1954 or g.25806.CDS.831)) or (g.25806.CDS.831 or g.25806.CDS.1954)

21. 3-hydroxyacyl-CoA dehydratase (3-hydroxydecanoyl-CoA), EC 4.2.1.17, 4.2.1.74
   (S)-3-Hydroxydecanoyl-CoA <-> trans-Dec-2-enoyl-CoA + H2O  (cytosol)
   Genes: g.25806.CDS.1033 or g.25806.CDS.1679

22. 3-hydroxyacyl-CoA dehydrogenase (3-oxododecanoyl-CoA), EC 1.1.1.211, 1.1.1.35
   3-Oxododecanoyl-CoA + H+ + NADH <-> (S)-3-Hydroxydodecanoyl-CoA + NAD+  (cytosol)
   Genes: ((g.25806.CDS.831 or g.25806.CDS.1954) and g.25806.CDS.1954) or (g.25806.CDS.1954 or g.25806.CDS.831)

23. 3-hydroxyacyl-CoA dehydratase (3-hydroxydodecanoyl-CoA), EC 4.2.1.17, 4.2.1.74
   (S)-3-Hydroxydodecanoyl-CoA <-> trans-Dodec-2-enoyl-CoA + H2O  (cytosol)
   Genes: g.25806.CDS.1033 or g.25806.CDS.1679

24. 3-hydroxyacyl-CoA dehydrogenase (3-oxotetradecanoyl-CoA), EC 1.1.1.211, 1.1.1.35
   3-Oxotetradecanoyl-CoA + H+ + NADH <-> (S)-3-Hydroxytetradecanoyl-CoA + NAD+  (cytosol)
   Genes: (g.25806.CDS.1954 and (g.25806.CDS.831 or g.25806.CDS.1954)) or (g.25806.CDS.1954 or g.25806.CDS.831)

25. 3-hydroxyacyl-CoA dehydratase (3-hydroxytetradecanoyl-CoA), EC 4.2.1.17, 4.2.1.74
   (S)-3-Hydroxytetradecanoyl-CoA <-> H2O + trans-Tetradec-2-enoyl-CoA  (cytosol)
   Genes: g.25806.CDS.1033 or g.25806.CDS.1679

26. 3-hydroxyacyl-CoA dehydrogenase (3-oxohexadecanoyl-CoA), EC 1.1.1.211, 1.1.1.35
   3-oxopalmitoyl-CoA(4-) + H+ + NADH <-> (S)-3-Hydroxyhexadecanoyl-CoA + NAD+  (cytosol)
   Genes: (g.25806.CDS.1954 and (g.25806.CDS.1954 or g.25806.CDS.831)) or (g.25806.CDS.1954 or g.25806.CDS.831)

27. 3-hydroxyacyl-CoA dehydratase (3-hydroxyhexadecanoyl-CoA), EC 4.2.1.17, 4.2.1.74
   (S)-3-Hydroxyhexadecanoyl-CoA <-> H2O + trans-Hexadec-2-enoyl-CoA  (cytosol)
   Genes: g.25806.CDS.1033 or g.25806.CDS.1679

28. 3-hydroxyadipyl-CoA dehydrogenase (NADH), EC 1.1.1.157, 1.1.1.35
   (3S)-3-Hydroxyadipyl-CoA + NAD+ -> H+ + NADH + 3-Oxoadipyl-CoA  (cytosol)
   Genes: ((g.25806.CDS.831 or g.25806.CDS.1954) and g.25806.CDS.1954) or (g.25806.CDS.1954 or g.25806.CDS.831)

29. 10-methyl-3-hydroxy-dodecanoyl-ACP hydro-lyase
   10-methyl-3-hydroxy-dodecanoyl-ACP -> 10-methyl-trans-dodec-2-enoyl-ACP + H2O  (cytosol)
   Genes: unknown gene

30. 10-methyl-trans-dodec-2-enoyl-ACPNAD+ oxidoreductase (A-specific)
   10-methyl-trans-dodec-2-enoyl-ACP + H+ + NADH -> 10-methyl-dodecanoyl-ACP + NAD+  (cytosol)
   Genes: unknown gene

31. 10-methyl-dodecanoyl-ACPmalonyl-[acyl-carrier-protein] C-acyltransferase (decarboxylating)
   10-methyl-dodecanoyl-ACP + H+ + Malonyl-[acyl-carrier protein] -> 12-methyl-3-oxo-tetra-decanoyl-ACP + acyl carrier protein + CO2  (cytosol)
   Genes: g.25806.CDS.1307 and (g.25806.CDS.1554 or g.25806.CDS.1915 or g.25806.CDS.1551 or g.25806.CDS.1229)

32. 12-methyl-3-oxo-tetra-decanoyl-ACPNADP+ oxidoreductase
   12-methyl-3-oxo-tetra-decanoyl-ACP + H+ + NADPH <-> 12-methyl-3-hydroxy-tetra-decanoyl-ACP + NADP+  (cytosol)
   Genes: g.25806.CDS.1631 or g.25806.CDS.1028 or g.25806.CDS.1950 or g.25806.CDS.2012

33. 12-methyl-3-hydroxy-tetra-decanoyl-ACP hydro-lyase
   12-methyl-3-hydroxy-tetra-decanoyl-ACP -> 12-methyl-trans-tetra-dec-2-enoyl-ACP + H2O  (cytosol)
   Genes: unknown gene

34. 12-methyl-trans-tetra-dec-2-enoyl-ACPNAD+ oxidoreductase (A-specific)
   12-methyl-trans-tetra-dec-2-enoyl-ACP + H+ + NADH -> 12-methyl-tetra-decanoyl-ACP + NAD+  (cytosol)
   Genes: unknown gene

35. 12-methyl-tetra-decanoyl-ACPmalonyl-[acyl-carrier-protein] C-acyltransferase (decarboxylating)
   12-methyl-tetra-decanoyl-ACP + H+ + Malonyl-[acyl-carrier protein] -> 14-methyl-3-oxo-hexa-decanoyl-ACP + acyl carrier protein + CO2  (cytosol)
   Genes: (g.25806.CDS.1554 or g.25806.CDS.1551 or g.25806.CDS.1229 or g.25806.CDS.1915) and g.25806.CDS.1307

36. 14-methyl-3-oxo-hexa-decanoyl-ACPNADP+ oxidoreductase
   14-methyl-3-oxo-hexa-decanoyl-ACP + H+ + NADPH <-> 14-methyl-3-hydroxy-hexa-decanoyl-ACP + NADP+  (cytosol)
   Genes: g.25806.CDS.1631 or g.25806.CDS.1950 or g.25806.CDS.1028 or g.25806.CDS.2012

37. 14-methyl-3-hydroxy-hexa-decanoyl-ACP hydro-lyase
   14-methyl-3-hydroxy-hexa-decanoyl-ACP -> 14-methyl-trans-hexa-dec-2-enoyl-ACP + H2O  (cytosol)
   Genes: unknown gene

38. 14-methyl-trans-hexa-dec-2-enoyl-ACPNAD+ oxidoreductase (A-specific)
   14-methyl-trans-hexa-dec-2-enoyl-ACP + H+ + NADH -> 14-methyl-hexa-decanoyl-ACP + NAD+  (cytosol)
   Genes: unknown gene

39. acyl-[acyl-carrier-protein] synthetase  (n-C12:0), EC 6.2.1.
   acyl carrier protein + ATP + laurate -> AMP + Dodecanoyl-ACP (n-C12:0ACP) + Diphosphate  (cytosol)

40. 3-oxoacyl-[acyl-carrier-protein] synthase (n-C14:0), EC 2.3.1.86
   Dodecanoyl-ACP (n-C12:0ACP) + H+ + Malonyl-[acyl-carrier protein] -> 3-Oxotetradecanoyl-[acyl-carrier protein] + acyl carrier protein + CO2  (cytosol)
   Genes: g.25806.CDS.1307 and (g.25806.CDS.1229 or g.25806.CDS.1551 or g.25806.CDS.1915 or g.25806.CDS.1554)

41. 3-oxoacyl-[acyl-carrier-protein] reductase (n-C14:0), EC 1.1.1.100, 2.3.1.-, 2.3.1.85
   3-Oxotetradecanoyl-[acyl-carrier protein] + H+ + NADPH <-> (R)-3-Hydroxytetradecanoyl-[acyl-carrier protein] + NADP+  (cytosol)
   Genes: g.25806.CDS.1631 or g.25806.CDS.2012 or g.25806.CDS.1028 or g.25806.CDS.1950

42. Fatty-acyl-ACP synthase (n-C14:0ACP), reversed
   acyl carrier protein + CO2 + H2O + Myristoyl-ACP (n-C14:0ACP) + 2 NADP+ -> Dodecanoyl-ACP (n-C12:0ACP) + 3 H+ + Malonyl-[acyl-carrier protein] + 2 NADPH  (cytosol)
   Genes: unknown gene

43. 3-oxoacyl-[acyl-carrier-protein] synthase (n-C10:0), EC 2.3.1.86
   H+ + Malonyl-[acyl-carrier protein] + Octanoyl-ACP (n-C8:0ACP) -> 3-Oxodecanoyl-[acyl-carrier protein] + acyl carrier protein + CO2  (cytosol)
   Genes: (g.25806.CDS.1551 or g.25806.CDS.1229 or g.25806.CDS.1915 or g.25806.CDS.1554) and g.25806.CDS.1307

44. 3-oxoacyl-[acyl-carrier-protein] reductase (n-C10:0), EC 1.1.1.100, 2.3.1.-, 2.3.1.85
   3-Oxodecanoyl-[acyl-carrier protein] + H+ + NADPH <-> (R)-3-Hydroxydecanoyl-[acyl-carrier protein] + NADP+  (cytosol)
   Genes: g.25806.CDS.1631 or g.25806.CDS.1028 or g.25806.CDS.1950 or g.25806.CDS.2012

45. 10-methyl-undecanoyl-ACPmalonyl-[acyl-carrier-protein] C-acyltransferase (decarboxylating)
   10-methyl-undecanoyl-ACP + H+ + Malonyl-[acyl-carrier protein] -> 12-methyl-3-oxo-tridecanoyl-ACP + acyl carrier protein + CO2  (cytosol)
   Genes: g.25806.CDS.1307 and (g.25806.CDS.1915 or g.25806.CDS.1229 or g.25806.CDS.1551 or g.25806.CDS.1554)

46. 12-methyl-3-oxo-tridecanoyl-ACPNADP+ oxidoreductase
   12-methyl-3-oxo-tridecanoyl-ACP + H+ + NADPH <-> 12-methyl-3-hydroxy-tridecanoyl-ACP + NADP+  (cytosol)
   Genes: g.25806.CDS.1631 or g.25806.CDS.2012 or g.25806.CDS.1028 or g.25806.CDS.1950

47. 11-methyl-dodecanoyl-ACPmalonyl-[acyl-carrier-protein] C-acyltransferase (decarboxylating)
   11-methyl-dodecanoyl-ACP + H+ + Malonyl-[acyl-carrier protein] -> 13-methyl-3-oxo-tetra-decanoyl-ACP + acyl carrier protein + CO2  (cytosol)
   Genes: g.25806.CDS.1307 and (g.25806.CDS.1554 or g.25806.CDS.1915 or g.25806.CDS.1229 or g.25806.CDS.1551)

48. 13-methyl-3-oxo-tetra-decanoyl-ACPNADP+ oxidoreductase
   13-methyl-3-oxo-tetra-decanoyl-ACP + H+ + NADPH <-> 13-methyl-3-hydroxy-tetra-decanoyl-ACP + NADP+  (cytosol)
   Genes: g.25806.CDS.1631 or g.25806.CDS.1028 or g.25806.CDS.2012 or g.25806.CDS.1950

49. 13-methyl-3-hydroxy-tetra-decanoyl-ACP hydro-lyase
   13-methyl-3-hydroxy-tetra-decanoyl-ACP -> 13-methyl-trans-tetra-dec-2-enoyl-ACP + H2O  (cytosol)
   Genes: unknown gene

50. 13mtmrs2eACP[c][e]:nad[c]P+ oxidoreductase (A-specific)
   13-methyl-trans-tetra-dec-2-enoyl-ACP + H+ + NADPH -> 13-methyl-tetra-decanoyl-ACP + NADP+  (cytosol)
   Genes: unknown gene

51. 13-methyl-tetra-decanoyl-ACPmalonyl-[acyl-carrier-protein] C-acyltransferase (decarboxylating)
   13-methyl-tetra-decanoyl-ACP + H+ + Malonyl-[acyl-carrier protein] -> 15-methyl-3-oxo-hexa-decanoyl-ACP + acyl carrier protein + CO2  (cytosol)
   Genes: g.25806.CDS.1307 and (g.25806.CDS.1551 or g.25806.CDS.1229 or g.25806.CDS.1915 or g.25806.CDS.1554)

52. 15-methyl-3-oxo-hexa-decanoyl-ACPNADP+ oxidoreductase
   15-methyl-3-oxo-hexa-decanoyl-ACP + H+ + NADPH <-> 15-methyl-3-hydroxy-hexa-decanoyl-ACP + NADP+  (cytosol)
   Genes: g.25806.CDS.1631 or g.25806.CDS.1950 or g.25806.CDS.1028 or g.25806.CDS.2012

53. 15-methyl-3-hydroxy-hexa-decanoyl-ACP hydro-lyase
   15-methyl-3-hydroxy-hexa-decanoyl-ACP -> 15-methyl-trans-hexa-dec-2-enoyl-ACP + H2O  (cytosol)
   Genes: unknown gene

54. 15-methyl-trans-hexa-dec-2-enoyl-ACPNAD+ oxidoreductase (A-specific)
   15-methyl-trans-hexa-dec-2-enoyl-ACP + H+ + NADH -> 15-methyl-hexa-decanoyl-ACP + NAD+  (cytosol)
   Genes: unknown gene

55. 3-oxoacyl-[acyl-carrier-protein] synthase (n-C12:0), EC 2.3.1.86
   Decanoyl-ACP (n-C10:0ACP) + H+ + Malonyl-[acyl-carrier protein] -> 3-Oxododecanoyl-[acyl-carrier protein] + acyl carrier protein + CO2  (cytosol)
   Genes: (g.25806.CDS.1915 or g.25806.CDS.1551 or g.25806.CDS.1229 or g.25806.CDS.1554) and g.25806.CDS.1307

56. 3-oxoacyl-[acyl-carrier-protein] reductase (n-C12:0), EC 1.1.1.100, 2.3.1.-, 2.3.1.85
   3-Oxododecanoyl-[acyl-carrier protein] + H+ + NADPH <-> (R)-3-Hydroxydodecanoyl-[acyl-carrier protein] + NADP+  (cytosol)
   Genes: g.25806.CDS.1028 or g.25806.CDS.2012 or g.25806.CDS.1950 or g.25806.CDS.1631

57. 3-oxoacyl-[acyl-carrier-protein] synthase (n-C12:1), EC 2.3.1.41
   cis-dec-3-enoyl-[acyl-carrier protein] (n-C10:1) + H+ + Malonyl-[acyl-carrier protein] -> 3-oxo-cis-dodec-5-enoyl-[acyl-carrier protein] + acyl carrier protein + CO2  (cytosol)

58. 12-methyl-tridecanoyl-ACPmalonyl-[acyl-carrier-protein] C-acyltransferase (decarboxylating)
   12-methyl-tridecanoyl-ACP + H+ + Malonyl-[acyl-carrier protein] -> 14-methyl-3-oxo-pentadecanoyl-ACP + acyl carrier protein + CO2  (cytosol)
   Genes: (g.25806.CDS.1554 or g.25806.CDS.1915 or g.25806.CDS.1551 or g.25806.CDS.1229) and g.25806.CDS.1307

59. 14-methyl-3-oxo-pentadecanoyl-ACPNADP+ oxidoreductase
   14-methyl-3-oxo-pentadecanoyl-ACP + H+ + NADPH <-> 14-methyl-3-hydroxy-pentadecanoyl-ACP + NADP+  (cytosol)
   Genes: g.25806.CDS.2012 or g.25806.CDS.1028 or g.25806.CDS.1950 or g.25806.CDS.1631

60. 3-oxoacyl-[acyl-carrier-protein] synthase (n-C14:1), EC 2.3.1.41
   cis-dodec-5-enoyl-[acyl-carrier protein] (n-C12:1) + H+ + Malonyl-[acyl-carrier protein] -> 3-oxo-cis-myristol-7-eoyl-[acyl-carrier protein] + acyl carrier protein + CO2  (cytosol)

61. 3-oxoacyl-[acyl-carrier-protein] synthase (n-C16:0), EC 2.3.1.86
   H+ + Malonyl-[acyl-carrier protein] + Myristoyl-ACP (n-C14:0ACP) -> 3-Oxohexadecanoyl-[acyl-carrier protein] + acyl carrier protein + CO2  (cytosol)
   Genes: (g.25806.CDS.1554 or g.25806.CDS.1915 or g.25806.CDS.1229 or g.25806.CDS.1551) and g.25806.CDS.1307

62. 3-oxoacyl-[acyl-carrier-protein] reductase (n-C16:0), EC 1.1.1.100, 2.3.1.-, 2.3.1.85
   3-Oxohexadecanoyl-[acyl-carrier protein] + H+ + NADPH <-> R-3-hydroxypalmitoyl-[acyl-carrier protein] + NADP+  (cytosol)
   Genes: g.25806.CDS.1631 or g.25806.CDS.1028 or g.25806.CDS.1950 or g.25806.CDS.2012

63. 3-oxoacyl-[acyl-carrier-protein] synthase (n-C16:1), EC 2.3.1.41
   H+ + Malonyl-[acyl-carrier protein] + cis-tetradec-7-enoyl-[acyl-carrier protein] (n-C14:1) -> 3-oxo-cis-palm-9-eoyl-[acyl-carrier protein] + acyl carrier protein + CO2  (cytosol)

64. 3-oxoacyl-[acyl-carrier-protein] synthase (n-C18:0), EC 2.3.1.41
   H+ + Malonyl-[acyl-carrier protein] + Palmitoyl-ACP (n-C16:0ACP) -> 3-Oxooctadecanoyl-[acyl-carrier protein] + acyl carrier protein + CO2  (cytosol)
   Genes: (g.25806.CDS.1554 or g.25806.CDS.1229 or g.25806.CDS.1551 or g.25806.CDS.1915) and g.25806.CDS.1307

65. 3-oxoacyl-[acyl-carrier-protein] reductase (n-C18:0), EC 1.1.1.100
   3-Oxooctadecanoyl-[acyl-carrier protein] + H+ + NADPH <-> (R)-3-Hydroxyoctadecanoyl-[acyl-carrier protein] + NADP+  (cytosol)
   Genes: g.25806.CDS.1631 or g.25806.CDS.1950 or g.25806.CDS.1028 or g.25806.CDS.2012

66. 3-oxoacyl-[acyl-carrier-protein] synthase (n-C18:1), EC 2.3.1.179
   H+ + cis-hexadec-9-enoyl-[acyl-carrier protein] (n-C16:1) + Malonyl-[acyl-carrier protein] -> 3-oxo-cis-vacc-11-enoyl-[acyl-carrier protein] + acyl carrier protein + CO2  (cytosol)

67. 2-methylpropionyl-ACPmalonyl-[acyl-carrier-protein] C-acyltransferase (decarboxylating)
   2-methylpropionyl-ACP,isobutyryl-ACP + H+ + Malonyl-[acyl-carrier protein] -> 4-methyl-3-oxo-pentanoyl-ACP + acyl carrier protein + CO2  (cytosol)
   Genes: (g.25806.CDS.1915 or g.25806.CDS.1229 or g.25806.CDS.1551 or g.25806.CDS.1554) and g.25806.CDS.1307

68. 4-methyl-3-oxo-pentanoyl-ACPNADP+ oxidoreductase
   4-methyl-3-oxo-pentanoyl-ACP + H+ + NADPH <-> 4-methyl-3-hydroxy-pentanoyl-ACP + NADP+  (cytosol)
   Genes: g.25806.CDS.1631 or g.25806.CDS.1028 or g.25806.CDS.1950 or g.25806.CDS.2012

69. 3-methylbutanoyl-ACPmalonyl-[acyl-carrier-protein] C-acyltransferase (decarboxylating)
   3-methylbutanoyl-ACP,isovaleryl-ACP + H+ + Malonyl-[acyl-carrier protein] -> 5-methyl-3-oxo-hexanoyl-ACP + acyl carrier protein + CO2  (cytosol)
   Genes: (g.25806.CDS.1554 or g.25806.CDS.1229 or g.25806.CDS.1551 or g.25806.CDS.1915) and g.25806.CDS.1307

70. 5-methyl-3-oxo-hexanoyl-ACPNADP+ oxidoreductase
   5-methyl-3-oxo-hexanoyl-ACP + H+ + NADPH <-> 5-methyl-3-hydroxy-hexanoyl-ACP + NADP+  (cytosol)
   Genes: g.25806.CDS.1028 or g.25806.CDS.2012 or g.25806.CDS.1950 or g.25806.CDS.1631

71. 5-methyl-3-hydroxy-hexanoyl-ACP hydro-lyase
   5-methyl-3-hydroxy-hexanoyl-ACP -> 5-methyl-trans-hex-2-enoyl-ACP + H2O  (cytosol)
   Genes: unknown gene

72. 5-methyl-trans-hex-2-enoyl-ACPNAD+ oxidoreductase (A-specific)
   5-methyl-trans-hex-2-enoyl-ACP + H+ + NADH -> 5-methyl-hexanoyl-ACP + NAD+  (cytosol)
   Genes: unknown gene

73. 5-methyl-hexanoyl-ACPmalonyl-[acyl-carrier-protein] C-acyltransferase (decarboxylating)
   5-methyl-hexanoyl-ACP + H+ + Malonyl-[acyl-carrier protein] -> 7-methyl-3-oxo-octanoyl-ACP + acyl carrier protein + CO2  (cytosol)
   Genes: (g.25806.CDS.1229 or g.25806.CDS.1551 or g.25806.CDS.1915 or g.25806.CDS.1554) and g.25806.CDS.1307

74. 7-methyl-3-oxo-octanoyl-ACPNADP+ oxidoreductase
   7-methyl-3-oxo-octanoyl-ACP + H+ + NADPH <-> 7-methyl-3-hydroxy-octanoyl-ACP + NADP+  (cytosol)
   Genes: g.25806.CDS.1950 or g.25806.CDS.1028 or g.25806.CDS.2012 or g.25806.CDS.1631

75. 7-methyl-3-hydroxy-octanoyl-ACP hydro-lyase
   7-methyl-3-hydroxy-octanoyl-ACP -> 7-methyl-trans-oct-2-enoyl-ACP + H2O  (cytosol)
   Genes: unknown gene

76. 7mtoct2eACP[c][e]:nad[c]P+ oxidoreductase (A-specific)
   7-methyl-trans-oct-2-enoyl-ACP + H+ + NADPH -> 7-methyl-octanoyl-ACP + NADP+  (cytosol)
   Genes: unknown gene

77. 7-methyl-octanoyl-ACPmalonyl-[acyl-carrier-protein] C-acyltransferase (decarboxylating)
   7-methyl-octanoyl-ACP + H+ + Malonyl-[acyl-carrier protein] -> 9-methyl-3-oxo-decanoyl-ACP + acyl carrier protein + CO2  (cytosol)
   Genes: g.25806.CDS.1307 and (g.25806.CDS.1915 or g.25806.CDS.1551 or g.25806.CDS.1229 or g.25806.CDS.1554)

78. 9-methyl-3-oxo-decanoyl-ACPNADP+ oxidoreductase
   9-methyl-3-oxo-decanoyl-ACP + H+ + NADPH <-> 9-methyl-3-hydroxy-decanoyl-ACP + NADP+  (cytosol)
   Genes: g.25806.CDS.1950 or g.25806.CDS.1028 or g.25806.CDS.2012 or g.25806.CDS.1631

79. 9-methyl-3-hydroxy-decanoyl-ACP hydro-lyase
   9-methyl-3-hydroxy-decanoyl-ACP -> 9-methyl-trans-dec-2-enoyl-ACP + H2O  (cytosol)
   Genes: unknown gene

80. 9-methyl-trans-dec-2-enoyl-ACPNAD+ oxidoreductase (A-specific)
   9-methyl-trans-dec-2-enoyl-ACP + H+ + NADH -> 9-methyl-decanoyl-ACP + NAD+  (cytosol)
   Genes: unknown gene

81. 9-methyl-decanoyl-ACPmalonyl-[acyl-carrier-protein] C-acyltransferase (decarboxylating)
   9-methyl-decanoyl-ACP + H+ + Malonyl-[acyl-carrier protein] -> 11-methyl-3-oxo-dodecanoyl-ACP + acyl carrier protein + CO2  (cytosol)
   Genes: (g.25806.CDS.1551 or g.25806.CDS.1229 or g.25806.CDS.1915 or g.25806.CDS.1554) and g.25806.CDS.1307

82. 11-methyl-3-oxo-dodecanoyl-ACPNADP+ oxidoreductase
   11-methyl-3-oxo-dodecanoyl-ACP + H+ + NADPH <-> 11-methyl-3-hydroxy-dodecanoyl-ACP + NADP+  (cytosol)
   Genes: g.25806.CDS.1631 or g.25806.CDS.1028 or g.25806.CDS.2012 or g.25806.CDS.1950

83. 11-methyl-3-hydroxy-dodecanoyl-ACP hydro-lyase
   11-methyl-3-hydroxy-dodecanoyl-ACP -> 11-methyl-trans-dodec-2-enoyl-ACP + H2O  (cytosol)
   Genes: unknown gene

84. 11mtddec2eACP[c][e]:nad[c]P+ oxidoreductase (A-specific)
   11-methyl-trans-dodec-2-enoyl-ACP + H+ + NADPH -> 11-methyl-dodecanoyl-ACP + NADP+  (cytosol)
   Genes: unknown gene

85. 4-methyl-3-oxo-hexanoyl-ACPmalonyl-[acyl-carrier-protein] C-acyltransferase (decarboxylating)
   2-methylbutanoyl-ACP,2-methylbutyryl-ACP + H+ + Malonyl-[acyl-carrier protein] -> 4-methyl-3-oxo-hexanoyl-ACP + acyl carrier protein + CO2  (cytosol)
   Genes: (g.25806.CDS.1229 or g.25806.CDS.1551 or g.25806.CDS.1915 or g.25806.CDS.1554) and g.25806.CDS.1307

86. 4-methyl-3-oxo-hexanoyl-ACPNADP+ oxidoreductase
   4-methyl-3-oxo-hexanoyl-ACP + H+ + NADPH <-> 4-methyl-3-hydroxy-hexanoyl-ACP + NADP+  (cytosol)
   Genes: g.25806.CDS.1950 or g.25806.CDS.1028 or g.25806.CDS.2012 or g.25806.CDS.1631

87. 4-methyl-3-hydroxy-hexanoyl-ACP hydro-lyase
   4-methyl-3-hydroxy-hexanoyl-ACP -> 4-methyl-trans-hex-2-enoyl-ACP + H2O  (cytosol)
   Genes: unknown gene

88. 4-methyl-trans-hex-2-enoyl-ACPNAD+ oxidoreductase (A-specific)
   4-methyl-trans-hex-2-enoyl-ACP + H+ + NADH -> 4-methyl-hexanoyl-ACP + NAD+  (cytosol)
   Genes: unknown gene

89. 4-methyl-hexanoyl-ACPmalonyl-[acyl-carrier-protein] C-acyltransferase (decarboxylating)
   4-methyl-hexanoyl-ACP + H+ + Malonyl-[acyl-carrier protein] -> 6-methyl-3-oxo-octanoyl-ACP + acyl carrier protein + CO2  (cytosol)
   Genes: g.25806.CDS.1307 and (g.25806.CDS.1915 or g.25806.CDS.1551 or g.25806.CDS.1229 or g.25806.CDS.1554)

90. 6-methyl-3-oxo-octanoyl-ACPNADP+ oxidoreductase
   6-methyl-3-oxo-octanoyl-ACP + H+ + NADPH <-> 6-methyl-3-hydroxy-octanoyl-ACP + NADP+  (cytosol)
   Genes: g.25806.CDS.2012 or g.25806.CDS.1028 or g.25806.CDS.1950 or g.25806.CDS.1631

91. 6-methyl-3-hydroxy-octanoyl-ACP hydro-lyase
   6-methyl-3-hydroxy-octanoyl-ACP -> 6-methyl-trans-oct-2-enoyl-ACP + H2O  (cytosol)
   Genes: unknown gene

92. 6mtoct2eACP[c][e]:nad[c]P+ oxidoreductase (A-specific)
   6-methyl-trans-oct-2-enoyl-ACP + H+ + NADPH -> 6-methyl-octanoyl-ACP + NADP+  (cytosol)
   Genes: unknown gene

93. 6-methyl-octanoyl-ACPmalonyl-[acyl-carrier-protein] C-acyltransferase (decarboxylating)
   6-methyl-octanoyl-ACP + H+ + Malonyl-[acyl-carrier protein] -> 8-methyl-3-oxo-decanoyl-ACP + acyl carrier protein + CO2  (cytosol)
   Genes: g.25806.CDS.1307 and (g.25806.CDS.1915 or g.25806.CDS.1229 or g.25806.CDS.1551 or g.25806.CDS.1554)

94. 8-methyl-3-oxo-decanoyl-ACPNADP+ oxidoreductase
   8-methyl-3-oxo-decanoyl-ACP + H+ + NADPH <-> 8-methyl-3-hydroxy-decanoyl-ACP + NADP+  (cytosol)
   Genes: g.25806.CDS.1950 or g.25806.CDS.1028 or g.25806.CDS.2012 or g.25806.CDS.1631

95. 8-methyl-3-hydroxy-decanoyl-ACP hydro-lyase
   8-methyl-3-hydroxy-decanoyl-ACP -> 8-methyl-trans-dec-2-enoyl-ACP + H2O  (cytosol)
   Genes: unknown gene

96. 8mtdec2eACP[c][e]:nad[c]P+ oxidoreductase (A-specific)
   8-methyl-trans-dec-2-enoyl-ACP + H+ + NADPH -> 8-methyl-decanoyl-ACP + NADP+  (cytosol)
   Genes: unknown gene

97. 8-methyl-decanoyl-ACPmalonyl-[acyl-carrier-protein] C-acyltransferase (decarboxylating)
   8-methyl-decanoyl-ACP + H+ + Malonyl-[acyl-carrier protein] -> 10-methyl-3-oxo-dodecanoyl-ACP + acyl carrier protein + CO2  (cytosol)
   Genes: g.25806.CDS.1307 and (g.25806.CDS.1915 or g.25806.CDS.1229 or g.25806.CDS.1551 or g.25806.CDS.1554)

98. 10-methyl-3-oxo-dodecanoyl-ACPNADP+ oxidoreductase
   10-methyl-3-oxo-dodecanoyl-ACP + H+ + NADPH <-> 10-methyl-3-hydroxy-dodecanoyl-ACP + NADP+  (cytosol)
   Genes: g.25806.CDS.1631 or g.25806.CDS.1950 or g.25806.CDS.1028 or g.25806.CDS.2012

99. 4-methyl-pentanoyl-ACPmalonyl-[acyl-carrier-protein] C-acyltransferase (decarboxylating)
   4-methyl-pentanoyl-ACP + H+ + Malonyl-[acyl-carrier protein] -> 6-methyl-3-oxo-heptanoyl-ACP + acyl carrier protein + CO2  (cytosol)
   Genes: g.25806.CDS.1307 and (g.25806.CDS.1915 or g.25806.CDS.1551 or g.25806.CDS.1229 or g.25806.CDS.1554)

100. 6-methyl-3-oxo-heptanoyl-ACPNADP+ oxidoreductase
   6-methyl-3-oxo-heptanoyl-ACP + H+ + NADPH <-> 6-methyl-3-hydroxy-heptanoyl-ACP + NADP+  (cytosol)
   Genes: g.25806.CDS.1631 or g.25806.CDS.1028 or g.25806.CDS.2012 or g.25806.CDS.1950

101. 3-oxoacyl-[acyl-carrier-protein] synthase (n-C6:0), EC 2.3.1.86
   Butyryl-ACP (n-C4:0ACP) + H+ + Malonyl-[acyl-carrier protein] -> 3-Oxohexanoyl-[acyl-carrier protein] + acyl carrier protein + CO2  (cytosol)
   Genes: (g.25806.CDS.1554 or g.25806.CDS.1915 or g.25806.CDS.1551 or g.25806.CDS.1229) and g.25806.CDS.1307

102. 3-oxoacyl-[acyl-carrier-protein] reductase (n-C6:0), EC 1.1.1.100, 2.3.1.-, 2.3.1.85
   3-Oxohexanoyl-[acyl-carrier protein] + H+ + NADPH <-> (R)-3-Hydroxyhexanoyl-[acyl-carrier protein] + NADP+  (cytosol)
   Genes: g.25806.CDS.1631 or g.25806.CDS.1028 or g.25806.CDS.1950 or g.25806.CDS.2012

103. 6-methyl-heptanoyl-ACPmalonyl-[acyl-carrier-protein] C-acyltransferase (decarboxylating)
   6-methyl-heptanoyl-ACP + H+ + Malonyl-[acyl-carrier protein] -> 8-methyl-3-oxo-nonanoyl-ACP + acyl carrier protein + CO2  (cytosol)
   Genes: (g.25806.CDS.1554 or g.25806.CDS.1229 or g.25806.CDS.1551 or g.25806.CDS.1915) and g.25806.CDS.1307

104. 8-methyl-3-oxo-nonanoyl-ACPNADP+ oxidoreductase
   8-methyl-3-oxo-nonanoyl-ACP + H+ + NADPH <-> 8-methyl-3-hydroxy-nonanoyl-ACP + NADP+  (cytosol)
   Genes: g.25806.CDS.1631 or g.25806.CDS.1028 or g.25806.CDS.1950 or g.25806.CDS.2012

105. 3-oxoacyl-[acyl-carrier-protein] synthase (n-C8:0), EC 2.3.1.86
   H+ + Hexanoyl-ACP (n-C6:0ACP) + Malonyl-[acyl-carrier protein] -> 3-Oxooctanoyl-[acyl-carrier protein] + acyl carrier protein + CO2  (cytosol)
   Genes: (g.25806.CDS.1554 or g.25806.CDS.1915 or g.25806.CDS.1229 or g.25806.CDS.1551) and g.25806.CDS.1307

106. 3-oxoacyl-[acyl-carrier-protein] reductase (n-C8:0), EC 1.1.1.100, 2.3.1.-, 2.3.1.85
   3-Oxooctanoyl-[acyl-carrier protein] + H+ + NADPH <-> (R)-3-Hydroxyoctanoyl-[acyl-carrier protein] + NADP+  (cytosol)
   Genes: g.25806.CDS.1950 or g.25806.CDS.1028 or g.25806.CDS.2012 or g.25806.CDS.1631

107. 8-methyl-nonanoyl-ACPmalonyl-[acyl-carrier-protein] C-acyltransferase (decarboxylating)
   8-methyl-nonanoyl-ACP + H+ + Malonyl-[acyl-carrier protein] -> 10-methyl-3-oxo-undecanoyl-ACP + acyl carrier protein + CO2  (cytosol)
   Genes: (g.25806.CDS.1554 or g.25806.CDS.1915 or g.25806.CDS.1229 or g.25806.CDS.1551) and g.25806.CDS.1307

108. 10-methyl-3-oxo-undecanoyl-ACPNADP+ oxidoreductase
   10-methyl-3-oxo-undecanoyl-ACP + H+ + NADPH <-> 10-methyl-3-hydroxy-undecanoyl-ACP + NADP+  (cytosol)
   Genes: g.25806.CDS.2012 or g.25806.CDS.1028 or g.25806.CDS.1950 or g.25806.CDS.1631

109. beta-ketoacyl-ACP synthase, EC 2.3.1.-, 2.3.1.179, 2.3.1.180
   Acetyl-ACP + H+ + Malonyl-[acyl-carrier protein] -> acyl carrier protein + Acetoacetyl-ACP + CO2  (cytosol)
   Genes: g.25806.CDS.1307 and (g.25806.CDS.1229 or g.25806.CDS.1551 or g.25806.CDS.1915 or g.25806.CDS.1554)

110. 3-oxoacyl-[acyl-carrier-protein] reductase (n-C4:0), EC 1.1.1.100
   Acetoacetyl-ACP + H+ + NADPH <-> (3R)-3-Hydroxyacyl-[acyl-carrier protein] + NADP+  (cytosol)
   Genes: g.25806.CDS.1631 or g.25806.CDS.2012 or g.25806.CDS.1028 or g.25806.CDS.1950

111. 3-hydroxy-palmetoyl-ACP synthesis
   2 H+ + Malonyl-[acyl-carrier protein] + Myristoyl-ACP (n-C14:0ACP) + NADPH -> R-3-hydroxypalmitoyl-[acyl-carrier protein] + acyl carrier protein + CO2 + NADP+  (cytosol)

Genes: g.25806.CDS.1631, g.25806.CDS.1028, g.25806.CDS.1950, g.25806.CDS.2012, g.25806.CDS.1551, g.25806.CDS.1229, g.25806.CDS.1915, g.25806.CDS.1554, g.25806.CDS.1307, g.25806.CDS.1033, g.25806.CDS.1679, g.25806.CDS.1954, g.25806.CDS.2142, g.25806.CDS.1234, g.25806.CDS.1407, g.25806.CDS.1929, g.25806.CDS.1376, g.25806.CDS.1308, g.25806.CDS.284, g.25806.CDS.1629, g.25806.CDS.787, g.25806.CDS.831